One subsystem of 199.901 (emmamglass/PATHGENN), a genome-scale metabolic model of Campylobacter concisus: 18 reactions and 22 genes.
The model file names no subsystems; reactions are grouped by the subsystem or pathway that their identifiers have in BiGG, VMH, KEGG or MetaCyc, so a group may be only a fragment of its pathway.
The model names genes by KEGG entries, such as fva:FV113G1_16900. These are probably homologs, not this organism's own genes.

- Pretyrosine + H+ → L-Phenylalanine + H2O + CO2 in the cytosol. L-Arogenate hydro-lyase (decarboxylating) (EC 4.2.1.51, 4.2.1.91), encoded by fva:FV113G1_16900 or kox:KOX_00340 or ful:C4N20_13790 or lri:NCTC12151_00836 or klw:DA718_06690 or cco:CCC13826_1589 or pcaf:DSC91_003331.
- H2O + Phosphoenolpyruvate + D-Erythrose4-phosphate → DAHP + Phosphate in the cytosol. Dahpsyn-Rxn.N (EC 2.5.1.54, 4.1.2.15), encoded by ccoc:CCON33237_1026.
- DAHP → Phosphate + 5-Dehydroquinate in the cytosol. 3-Dehydroquinate-Synthase-Rxn.D (EC 4.2.3.4), encoded by cco:CCC13826_0087.
- 5-Dehydroquinate ⇌ 3-Dehydroshikimate + H2O in the cytosol. 3-DEHYDROQUINATE-DEHYDRATASE-RXN (EC 4.2.1.10), encoded by cco:CCC13826_0370.
- NADP + Shikimate ⇌ NADPH + H+ + 3-Dehydroshikimate in the cytosol. Shikimate 5-Dehydrogenase (EC 1.1.1.25, 1.1.1.282), encoded by cco:CCC13826_0229.
- Shikimate + ATP ⇌ ADP + H+ + 3-phosphoshikimate in the cytosol. ATP:shikimate 3-phosphotransferase (EC 2.7.1.71), encoded by cco:CCC13826_0776.
- 3-phosphoshikimate + Phosphoenolpyruvate → Phosphate + 5-O--1-Carboxyvinyl-3-phosphoshikimate in the cytosol. 3-Phosphoshikimate 1-Carboxyvinyltransferase (EC 2.5.1.19), encoded by cco:CCC13826_1565.
- 5-O--1-Carboxyvinyl-3-phosphoshikimate → Phosphate + Chorismate in the cytosol. Chorismate Synthase (EC 4.2.3.5), encoded by cco:CCC13826_0791.
- Chorismate + L-Glutamine → Anthranilate + Pyruvate + L-Glutamate + H+ in the cytosol. ANS (EC 4.1.3.27), encoded by ccoc:CCON33237_1537 or cco:CCC13826_1602.
- Anthranilate + PRPP → PPi + H+ + N-5-phosphoribosyl-anthranilate in the cytosol. ANPRT (EC 2.4.2.18), encoded by ccoc:CCON33237_1537 or daa:AKL17_1428.
- N-5-phosphoribosyl-anthranilate ⇌ 1-(2-carboxyphenylamino)-1-deoxyribulose 5-phosphate in the cytosol. Pra Isomerase (EC 5.3.1.24), encoded by ccoc:CCON33237_1536.
- H+ + 1-(2-carboxyphenylamino)-1-deoxyribulose 5-phosphate → H2O + CO2 + Indoleglycerol phosphate in the cytosol. 1-(2-Carboxyphenylamino)-1-deoxy-D-ribulose-5-phosphate (EC 4.1.1.48), encoded by cco:CCC13826_0144.
- Indoleglycerol phosphate ⇌ indol + Glyceraldehyde3-phosphate in the cytosol. (1S,2R)-1-C-(Indol-3-Yl)Glycerol 3-Phosphate D-Glyceraldehyde-3-Phosphate-Lyase (EC 4.1.2.8, 4.2.1.20), encoded by cco:CCC13826_0973 or cco:CCC13826_0972.
- L-Serine + indol → L-Tryptophan + H2O in the cytosol. L-Serine hydro-lyase (adding indoleglycerol-phosphate) (EC 4.2.1.122, 4.2.1.20), encoded by cco:CCC13826_0973 or cco:CCC13826_0972.
- NH3 + Chorismate → H2O + Pyruvate + H+ + Anthranilate in the cytosol. Chorismate Pyruvate-Lyase (Amino-Accepting; Anthranilate-Forming) (EC 4.1.3.27), encoded by ccoc:CCON33237_1537 or cco:CCC13826_1602.
- Chorismate → Prephenate in the cytosol. Chorismate Mutase (EC 5.4.99.5), encoded by cco:CCC13826_1589.
- Prephenate + NAD → p-hydroxyphenylpyruvate + NADH + CO2 in the cytosol. Prephenate Dehydrogenase (EC 1.3.1.12), encoded by cco:CCC13826_0943.
- H+ + Prephenate → Phenylpyruvate + H2O + CO2 in the cytosol. Prephenate Dehydratase (EC 4.2.1.51, 4.2.1.91), encoded by fva:FV113G1_16900 or kox:KOX_00340 or ful:C4N20_13790 or lri:NCTC12151_00836 or klw:DA718_06690 or cco:CCC13826_1589 or pcaf:DSC91_003331.

Subsystem: Phenylalanine, tyrosine and tryptophan biosynthesis